Folate transport and metabolism - Oceanimonas sp. AH20CE76
KEGG pathway ocj04981
Organism: Oceanimonas sp. AH20CE76 (Prokaryotes > Bacteria > other Gammaproteobacteria > Oceanimonas)
The steps and any description are KEGG's general ones. This genome's genes are matched to them by orthology.
Only part of this genome's gene assignments is listed here.
Class: Organismal Systems > Digestive system

Genes:
  folA (N2M06_12530): dihydrofolate reductase [K00287; EC 1.5.1.3]
  glyA (N2M06_12155): glycine hydroxymethyltransferase [K00600; EC 2.1.2.1]
